One subsystem of AGORA2 Aeromonas hydrophila 187, a genome-scale metabolic model of Aeromonas hydrophila 187, version 2.01: 12 reactions and 14 genes.

- D-ribulose 5-phosphate(2-) <-> D-Arabinose 5-phosphate in the cytosol. arabinose-5-phosphate isomerase (EC 5.3.1.13), encoded by F880_RS0110940.
- L-arabinose <-> L-Ribulose in the cytosol. L-arabinose isomerase (EC 5.3.1.4), encoded by F880_RS0101290 or F880_RS0122295.
- D-ribose <-> D-ribulose in the cytosol. D ribose aldose ketose isomerase, encoded by F880_RS0109720.
- L-Galactono-1,4-lactone + O2 <-> L-ascorbate + Hydrogen peroxide + proton in the cytosol. L-Galactono-1,4-lactone:oxygen 3-oxidoreductase, encoded by WP_005307448.1.
- gamma-D-Galactonolactone + Water <-> D-Galactonate + proton in the cytosol. D-Galactono-1,4-lactone hydroxyacylhydrolase, encoded by WP_005308653.1.
- ATP + D-Galacturonate <-> ADP + D-Galacturonate 1-phosphate in the cytosol. ATP:D-galacturonate 1-phosphotransferase, encoded by WP_005300963.1.
- D-glucuronate <-> D-Fructuronate in the cytosol. glucuronate isomerase (D-glucuronate) (EC 5.3.1.12), encoded by WP_017782814.1.
- D-Galacturonate <-> D-Tagaturonate in the cytosol. glucuronate isomerase (D-galacturonate) (EC 5.3.1.12), encoded by WP_017782814.1.
- ATP + D-ribulose 5-phosphate(2-) <-> ADP + proton + D-Ribulose 1,5-bisphosphate in the cytosol. ATP:D-ribulose-5-phosphate 1-phosphotransferase (EC 2.7.1.19), encoded by WP_010634905.1.
- L-Ribulose 5-phosphate <-> L-Xylulose 5-phosphate in the cytosol. L-ribulose-5-phosphate 3-epimerase (EC 5.1.3.22, 5.-.-.-), encoded by 1268077.3.814_38.peg.
- Water + 2 Nicotinamide adenine dinucleotide + UDPglucose <-> 3 proton + 2 Nicotinamide adenine dinucleotide - reduced + UDP-D-glucuronate in the cytosol. UDPglucoseNAD+ oxidoreductase (EC 1.1.1.22), encoded by WP_017782078.1 or F880_RS0108085.
- aldehydo-D-xylose <-> D-xylulose in the cytosol. xylose isomerase (EC 5.3.1.5), encoded by WP_017783645.1 or F880_RS0121010.

Subsystem: Pentose and glucuronate interconversions